Path2Models BMID000000140403: Lysine biosynthesis
Organism: Clostridium sp. BNL1100
18 reactions and 35 genes.
The model assigns no subsystems; reactions are grouped by the KEGG pathway of their KEGG reaction, so a group may be only a fragment of its pathway. Arrows are two-way because the pipeline did not curate directions.

1. ATP:L-aspartate 4-phosphotransferase (MNXR861_i), EC 2.7.2.4
   ATP + L-aspartate(1-) ⇌ 4-phosphonato-L-aspartic acid(2-) + ADP  (intracellular)
   Genes: Clo1100_1560 or MetaCyc_GJVM_1554_MONOMER or MetaCyc_GJVM_1558_MONOMER

2. L-Aspartate-4-semialdehyde:NADP+ oxidoreductase (phosphorylating) (MNXR832_i), EC 1.2.1.11
   H(+) + 4-phosphonato-L-aspartic acid(2-) + NADPH ⇌ L-aspartate 4-semialdehyde + NADP(+) + phosphate  (intracellular)
   Genes: Clo1100_0616 or MetaCyc_GJVM_615_MONOMER

3. L-Homoserine:NAD+ oxidoreductase (MNXR3044_i), EC 1.1.1.3
   H(+) + NADH(2-) + L-aspartate 4-semialdehyde ⇌ L-homoserine zwitterion + NAD(+)  (intracellular)
   Genes: Clo1100_1227

4. L-homoserine:NADP+ oxidoreductase (MNXR3045_i), EC 1.1.1.3
   H(+) + L-aspartate 4-semialdehyde + NADPH ⇌ L-homoserine zwitterion + NADP(+)  (intracellular)
   Genes: Clo1100_1227 or MetaCyc_GJVM_1225_MONOMER

5. 2,3,4,5-Tetrahydrodipicolinate:NADP+ oxidoreductase (MNXR1556_i), EC 1.3.1.26
   H(+) + NADPH + (S)-2,3-dihydrodipicolinate ⇌ (S)-2,3,4,5-tetrahydrodipicolinate(2-) + NADP(+)  (intracellular)
   Genes: Clo1100_1545 or Clo1100_1557

6. meso-2,6-diaminoheptanedioate:NADP+ oxidoreductase (deaminating) (MNXR7282_i), EC 1.4.1.16
   H2O + NADP(+) + meso-2,6-diaminopimelic acid dizwitterion ⇌ H(+) + NH4(+) + (S)-2-amino-6-oxopimelate + NADPH  (intracellular)
   Genes: Clo1100_0671 or MetaCyc_GJVM_670_MONOMER

7. R04336 (MNXR15641_i), EC 3.5.99.-
   H(+) + H2O + (S)-2,3,4,5-tetrahydrodipicolinate(2-) ⇌ (S)-2-amino-6-oxopimelate  (intracellular)

8. LL-2,6-diaminoheptanedioate:2-oxoglutarate aminotransferase (MNXR33992_i), EC 2.6.1.83
   H(+) + H2O + (S)-2,3,4,5-tetrahydrodipicolinate(2-) + L-glutamate ⇌ 2-oxoglutarate + (2S,6S)-2,6-diaminopimelic acid dizwitterion  (intracellular)
   Genes: Clo1100_0829 or MetaCyc_GJVM_827_MONOMER

9. LL-2,6-Diaminoheptanedioate 2-epimerase (MNXR1432_i), EC 5.1.1.7
   (2S,6S)-2,6-diaminopimelic acid dizwitterion ⇌ meso-2,6-diaminopimelic acid dizwitterion  (intracellular)
   Genes: Clo1100_0828 or MetaCyc_GJVM_826_MONOMER

10. meso-2,6-diaminoheptanedioate carboxy-lyase (L-lysine-forming) (MNXR1430_i), EC 4.1.1.20
   H(+) + meso-2,6-diaminopimelic acid dizwitterion ⇌ CO(2) + L-lysinium(1+)  (intracellular)
   Genes: Clo1100_0670 or Clo1100_0697 or MetaCyc_GJVM_669_MONOMER or MetaCyc_GJVM_696_MONOMER

11. UDP-N-acetylmuramoyl-L-alanyl-D-glutamate:(L)-meso-2,6-diaminoheptanedioate gamma-ligase (ADP-forming) (MNXR5186_i), EC 6.3.2.13
   H(+) + UDP-N-acetylmuramoyl-L-alanyl-D-gamma-glutamyl-meso-2,6-diaminoheptanedioate(4-) + ADP + phosphate ⇌ ATP + meso-2,6-diaminopimelic acid dizwitterion + UDP-N-acetylmuramoyl-L-alanyl-D-glutamate(4-)  (intracellular)
   Genes: Clo1100_1477 or MetaCyc_GJVM_1475_MONOMER or MetaCyc_GJVM_2463_MONOMER

12. N-Succinyl-L-2,6-diaminoheptanedioate:2-oxoglutarate amino-transferase (MNXR32377_i), EC 2.6.1.17
   L-2-succinylamino-6-oxoheptanedioate(3-) + L-glutamate ⇌ N-(3-carboxylatopropionyl)-LL-2,6-diaminopimelate(2-) + 2-oxoglutarate  (intracellular)
   Genes: Clo1100_3681

13. L-2-aminoadipate:2-oxoglutarate aminotransferase (MNXR30562_i), EC 2.6.1.39
   2-oxoglutarate + L-2-aminoadipate ⇌ 2-oxoadipate(2-) + L-glutamate  (intracellular)
   Genes: Clo1100_2215

14. acetyl-CoA:2-oxoglutarate C-acetyltransferase (thioester-hydrolysing, carboxymethyl forming) (MNXR2925_i), EC 2.3.3.14, 4.1.3.21
   H2O + 2-oxoglutarate + acetyl-CoA(4-) ⇌ H(+) + (2R)-homocitrate + CoA  (intracellular)
   Genes: Clo1100_2596 or Clo1100_2597 or MetaCyc_GJVM_2580_MONOMER or MetaCyc_GJVM_2593_MONOMER or MetaCyc_GJVM_2804_MONOMER

15. 2-Hydroxybutane-1,2,4-tricarboxylate hydro-lyase (MNXR3441_i), EC 4.2.1.114, 4.2.1.36, 4.2.1.79
   H2O + but-1-ene-1,2,4-tricarboxylate ⇌ (2R)-homocitrate  (intracellular)
   Genes: Clo1100_2582

16. 2,3,4,5-Tetrahydrodipicolinate:NAD+ oxidoreductase (MNXR15595_i), EC 1.3.1.26
   H(+) + NADH(2-) + (S)-2,3-dihydrodipicolinate ⇌ (S)-2,3,4,5-tetrahydrodipicolinate(2-) + NAD(+)  (intracellular)
   Genes: Clo1100_1545 or Clo1100_1557

17. L-aspartate-4-semialdehyde hydro-lyase [adding pyruvate and cyclizing; (2S,4S)-4-hydroxy-2,3,4,5-tetrahydrodipicolinate-forming] (MNXR61396_i), EC 4.3.3.-, 4.3.3.7
   pyruvate + L-aspartate 4-semialdehyde ⇌ H(+) + H2O + (4S)-4-hydroxy-2,3,4,5-tetrahydro-(2S)-dipicolinate  (intracellular)
   Genes: Clo1100_1558 or MetaCyc_GJVM_1556_MONOMER or MetaCyc_GJVM_3069_MONOMER

18. UDP-N-acetylmuramoyl-L-alanyl-D-glutamyl-meso-2,6-diaminoheptanedioate:D-alanyl-D-alanine ligase(ADP-forming) (MNXR5251_i), EC 6.3.2.10, 6.3.2.15
   H(+) + UDP-N-acetylmuramoyl-L-alanyl-D-glutamyl-6-carboxy-L-lysyl-D-alanyl-D-alanine + ADP + phosphate ⇌ UDP-N-acetylmuramoyl-L-alanyl-D-gamma-glutamyl-meso-2,6-diaminoheptanedioate(4-) + ATP + D-alanyl-D-alanine  (intracellular)
   Genes: Clo1100_1478 or MetaCyc_GJVM_1476_MONOMER

Genes: Clo1100_1560, MetaCyc_GJVM_1554_MONOMER, MetaCyc_GJVM_1558_MONOMER, Clo1100_0616, MetaCyc_GJVM_615_MONOMER, Clo1100_1227, MetaCyc_GJVM_1225_MONOMER, Clo1100_0829, MetaCyc_GJVM_827_MONOMER, Clo1100_1478, MetaCyc_GJVM_1476_MONOMER, Clo1100_1558, MetaCyc_GJVM_1556_MONOMER, MetaCyc_GJVM_3069_MONOMER, Clo1100_1545, Clo1100_1557, Clo1100_0671, MetaCyc_GJVM_670_MONOMER, Clo1100_3681, Clo1100_0828, MetaCyc_GJVM_826_MONOMER, Clo1100_0670, Clo1100_0697, MetaCyc_GJVM_669_MONOMER, MetaCyc_GJVM_696_MONOMER, Clo1100_2215, Clo1100_2596, Clo1100_2597, MetaCyc_GJVM_2580_MONOMER, MetaCyc_GJVM_2593_MONOMER, MetaCyc_GJVM_2804_MONOMER, Clo1100_1477, MetaCyc_GJVM_1475_MONOMER, MetaCyc_GJVM_2463_MONOMER, Clo1100_2582